Pathway: Non-homologous end-joining - Mycobacterium avium subsp. paratuberculosis MAP4
KEGG pathway mao03450
Organism: Mycobacterium avium subsp. paratuberculosis MAP4 (Prokaryotes > Bacteria > Actinomycetota > Mycobacterium)
Genes are placed on KEGG's reference pathway by orthology. The organism may not use every step.
Only part of this genome's gene assignments is listed here.
Class: Genetic Information Processing > Replication and repair

## Genes
MAP4_2980: ATP-dependent DNA ligase LigD [K01971; EC 6.5.1.1]
MAP4_2985: DNA end-binding protein (Ku domain-containing) [K10979]
